4 hydroxyphenylacetate catabolism in Halomonas elongata
Subsystem of Halomonas_elongata_ModelV3 (EnuhBlaise/Halomonas-elongata-Genome-Scale-Model), a genome-scale metabolic model of Halomonas elongata. It holds 8 reactions and 9 genes.
The model file names no subsystems; reactions are grouped by the subsystem or pathway that their identifiers have in BiGG, VMH, KEGG or MetaCyc, so a group may be only a fragment of its pathway.

- FADH2 + O2 + 4-Hydroxyphenylacetate → FAD + H2O + 3-4-Dihydroxyphenylacetate in the cytosol. 4 hydroxyphenylacetate 3 monooxygenase FADH2 (EC 1.14.14.9), encoded by fig_6666666_879901_peg_3047.
- O2 + 3-4-Dihydroxyphenylacetate → H+ + 2-Hydroxy-5-carboxymethylmuconate-Semialdehyde in the cytosol. 3 4 dihydroxyphenylacetate 2 3 dioxygenase (EC 1.13.11.15), encoded by fig_6666666_879901_peg_2893.
- H2O + NAD+ + 2-Hydroxy-5-carboxymethylmuconate-Semialdehyde → 2 H+ + NADH + 5-Carboxymethyl-2-hydroxymuconate in the cytosol. 4 carboxy 2 hydroxymuconate 6 semialdehyde dehydrogenase (EC 1.2.1.60), encoded by fig_6666666_879901_peg_3013 or fig_6666666_879901_peg_957.
- 5-Carboxymethyl-2-hydroxymuconate → 5-Carboxy-2-oxohept-3-enedioate in the cytosol. 5 carboxymethyl 2 hydroxymuconate delta isomerase (EC 5.3.3.10), encoded by fig_6666666_879901_peg_2148.
- H+ + 5-Carboxy-2-oxohept-3-enedioate → CO2 + 2-Hydroxyhepta-2-4-dienedioate in the cytosol. 5 carboxy 2 oxohept 3 enedioate decarboxylation, encoded by fig_6666666_879901_peg_3113 or fig_6666666_879901_peg_3338.
- H2O + 2-Hydroxyhepta-2-4-dienedioate → 4-Hydroxy-2-ketopimelate in the cytosol. 2hh24dd hydratase, no gene assigned.
- 4-Hydroxy-2-ketopimelate → Pyruvate + Succinic semialdehyde in the cytosol. 4h2kpi Lyase (EC 4.1.2.52), encoded by fig_6666666_879901_peg_3101.
- H+ + NADH + O2 + 4-Hydroxyphenylacetate → H2O + NAD+ + 3-4-Dihydroxyphenylacetate in the cytosol. 4 hydroxyphenylacetate 3 monooxygenase nadh (EC 1.14.14.9), encoded by fig_6666666_879901_peg_3047 or fig_6666666_879901_peg_3191.